One subsystem of Pseudomonas_E_yamanorum_MAG_02_testmultiplegenomes (TheMEMOLab/SalmonMicrobialGenomeAtlas_SMGA), a genome-scale metabolic model of an organism or community that the file does not name: 14 reactions and 16 genes.
The model file names no subsystems; reactions are grouped by the subsystem or pathway that their identifiers have in BiGG, VMH, KEGG or MetaCyc, so a group may be only a fragment of its pathway.

- Acetyl-CoA + Butanoyl-CoA ⇌ CoA + 3-Oxohexanoyl-CoA in the cytosol. butanoyl CoA acetyl CoA C butanoyltransferase (EC 2.3.1.16, 2.3.1.9), encoded by (Pseudomonas_E_yamanorum_MAG_02__testmultiplegenomes.RAST.CDS.5131 or Pseudomonas_E_yamanorum_MAG_02__testmultiplegenomes.RAST.CDS.579 or Pseudomonas_E_yamanorum_MAG_02__testmultiplegenomes.RAST.CDS.693 or Pseudomonas_E_yamanorum_MAG_02__testmultiplegenomes.RAST.CDS.728 or Pseudomonas_E_yamanorum_MAG_02__testmultiplegenomes.RAST.CDS.1150 or Pseudomonas_E_yamanorum_MAG_02__testmultiplegenomes.RAST.CDS.4622 or Pseudomonas_E_yamanorum_MAG_02__testmultiplegenomes.RAST.CDS.4744) or (Pseudomonas_E_yamanorum_MAG_02__testmultiplegenomes.RAST.CDS.4302 or Pseudomonas_E_yamanorum_MAG_02__testmultiplegenomes.RAST.CDS.4744 or Pseudomonas_E_yamanorum_MAG_02__testmultiplegenomes.RAST.CDS.1150).
- NAD+ + (S)-3-Hydroxyhexanoyl-CoA ⇌ H+ + NADH + 3-Oxohexanoyl-CoA in the cytosol. S hydroxyhexanoyl CoA NAD plus oxidoreductase (EC 1.1.1.211, 1.1.1.35), encoded by Pseudomonas_E_yamanorum_MAG_02__testmultiplegenomes.RAST.CDS.1841 or Pseudomonas_E_yamanorum_MAG_02__testmultiplegenomes.RAST.CDS.3460 or Pseudomonas_E_yamanorum_MAG_02__testmultiplegenomes.RAST.CDS.5293 or Pseudomonas_E_yamanorum_MAG_02__testmultiplegenomes.RAST.CDS.4745 or Pseudomonas_E_yamanorum_MAG_02__testmultiplegenomes.RAST.CDS.4621.
- H2O + Palmitoyl-CoA (n-C16:0CoA) → H+ + CoA + Hexadecanoate (n-C16:0) in the cytosol. Palmitoyl CoA hydrolase (EC 3.1.2.2, 3.1.2.22), encoded by Pseudomonas_E_yamanorum_MAG_02__testmultiplegenomes.RAST.CDS.2091.
- Acetyl-CoA + Octanoyl-CoA (n-C8:0CoA) ⇌ CoA + 3-Oxodecanoyl-CoA in the cytosol. Octanoyl CoA acetyl CoA C acyltransferase (EC 2.3.1.16), encoded by (Pseudomonas_E_yamanorum_MAG_02__testmultiplegenomes.RAST.CDS.4622 or Pseudomonas_E_yamanorum_MAG_02__testmultiplegenomes.RAST.CDS.4744 or Pseudomonas_E_yamanorum_MAG_02__testmultiplegenomes.RAST.CDS.5131 or Pseudomonas_E_yamanorum_MAG_02__testmultiplegenomes.RAST.CDS.579 or Pseudomonas_E_yamanorum_MAG_02__testmultiplegenomes.RAST.CDS.693 or Pseudomonas_E_yamanorum_MAG_02__testmultiplegenomes.RAST.CDS.728 or Pseudomonas_E_yamanorum_MAG_02__testmultiplegenomes.RAST.CDS.1150) or (Pseudomonas_E_yamanorum_MAG_02__testmultiplegenomes.RAST.CDS.693 or Pseudomonas_E_yamanorum_MAG_02__testmultiplegenomes.RAST.CDS.579 or Pseudomonas_E_yamanorum_MAG_02__testmultiplegenomes.RAST.CDS.5131 or Pseudomonas_E_yamanorum_MAG_02__testmultiplegenomes.RAST.CDS.1150 or Pseudomonas_E_yamanorum_MAG_02__testmultiplegenomes.RAST.CDS.728 or Pseudomonas_E_yamanorum_MAG_02__testmultiplegenomes.RAST.CDS.4622 or Pseudomonas_E_yamanorum_MAG_02__testmultiplegenomes.RAST.CDS.4744).
- Acetyl-CoA + Tetradecanoyl-CoA (n-C14:0CoA) ⇌ CoA + 3-Oxohexadecanoyl-CoA in the cytosol. myristoyl CoA acetylCoA C myristoyltransferase (EC 2.3.1.155, 2.3.1.16), encoded by Pseudomonas_E_yamanorum_MAG_02__testmultiplegenomes.RAST.CDS.4744 or Pseudomonas_E_yamanorum_MAG_02__testmultiplegenomes.RAST.CDS.4622 or Pseudomonas_E_yamanorum_MAG_02__testmultiplegenomes.RAST.CDS.728 or Pseudomonas_E_yamanorum_MAG_02__testmultiplegenomes.RAST.CDS.1150 or Pseudomonas_E_yamanorum_MAG_02__testmultiplegenomes.RAST.CDS.5131 or Pseudomonas_E_yamanorum_MAG_02__testmultiplegenomes.RAST.CDS.579 or Pseudomonas_E_yamanorum_MAG_02__testmultiplegenomes.RAST.CDS.693.
- (S)-3-Hydroxydodecanoyl-CoA ⇌ H2O + Trans-Dodec-2-enoyl-CoA in the cytosol. S 3 Hydroxydodecanoyl CoA hydro lyase (EC 4.2.1.17, 4.2.1.74), encoded by (Pseudomonas_E_yamanorum_MAG_02__testmultiplegenomes.RAST.CDS.4621 or Pseudomonas_E_yamanorum_MAG_02__testmultiplegenomes.RAST.CDS.5293 or Pseudomonas_E_yamanorum_MAG_02__testmultiplegenomes.RAST.CDS.4128 or Pseudomonas_E_yamanorum_MAG_02__testmultiplegenomes.RAST.CDS.4745) or Pseudomonas_E_yamanorum_MAG_02__testmultiplegenomes.RAST.CDS.219.
- (S)-3-Hydroxyhexadecanoyl-CoA ⇌ H2O + Trans-Hexadec-2-enoyl-CoA in the cytosol. S 3 Hydroxyhexadecanoyl CoA hydro lyase (EC 4.2.1.17, 4.2.1.74), encoded by (Pseudomonas_E_yamanorum_MAG_02__testmultiplegenomes.RAST.CDS.4621 or Pseudomonas_E_yamanorum_MAG_02__testmultiplegenomes.RAST.CDS.5293 or Pseudomonas_E_yamanorum_MAG_02__testmultiplegenomes.RAST.CDS.4128 or Pseudomonas_E_yamanorum_MAG_02__testmultiplegenomes.RAST.CDS.4745) or Pseudomonas_E_yamanorum_MAG_02__testmultiplegenomes.RAST.CDS.219.
- (S)-3-Hydroxytetradecanoyl-CoA ⇌ H2O + Trans-Tetradec-2-enoyl-CoA in the cytosol. S 3 Hydroxytetradecanoyl CoA hydro lyase (EC 4.2.1.17, 4.2.1.74), encoded by (Pseudomonas_E_yamanorum_MAG_02__testmultiplegenomes.RAST.CDS.4621 or Pseudomonas_E_yamanorum_MAG_02__testmultiplegenomes.RAST.CDS.5293 or Pseudomonas_E_yamanorum_MAG_02__testmultiplegenomes.RAST.CDS.4745 or Pseudomonas_E_yamanorum_MAG_02__testmultiplegenomes.RAST.CDS.4128) or Pseudomonas_E_yamanorum_MAG_02__testmultiplegenomes.RAST.CDS.219.
- Acetyl-CoA + Decanoyl-CoA (n-C10:0CoA) ⇌ CoA + 3-Oxododecanoyl-CoA in the cytosol. Decanoyl CoA acetyl CoA C acyltransferase (EC 2.3.1.16), encoded by (Pseudomonas_E_yamanorum_MAG_02__testmultiplegenomes.RAST.CDS.5131 or Pseudomonas_E_yamanorum_MAG_02__testmultiplegenomes.RAST.CDS.579 or Pseudomonas_E_yamanorum_MAG_02__testmultiplegenomes.RAST.CDS.693 or Pseudomonas_E_yamanorum_MAG_02__testmultiplegenomes.RAST.CDS.728 or Pseudomonas_E_yamanorum_MAG_02__testmultiplegenomes.RAST.CDS.1150 or Pseudomonas_E_yamanorum_MAG_02__testmultiplegenomes.RAST.CDS.4622 or Pseudomonas_E_yamanorum_MAG_02__testmultiplegenomes.RAST.CDS.4744) or (Pseudomonas_E_yamanorum_MAG_02__testmultiplegenomes.RAST.CDS.1150 or Pseudomonas_E_yamanorum_MAG_02__testmultiplegenomes.RAST.CDS.728 or Pseudomonas_E_yamanorum_MAG_02__testmultiplegenomes.RAST.CDS.579 or Pseudomonas_E_yamanorum_MAG_02__testmultiplegenomes.RAST.CDS.693 or Pseudomonas_E_yamanorum_MAG_02__testmultiplegenomes.RAST.CDS.5131 or Pseudomonas_E_yamanorum_MAG_02__testmultiplegenomes.RAST.CDS.4744 or Pseudomonas_E_yamanorum_MAG_02__testmultiplegenomes.RAST.CDS.4622).
- (S)-3-Hydroxydecanoyl-CoA ⇌ H2O + Trans-Dec-2-enoyl-CoA in the cytosol. S Hydroxydecanoyl CoA hydro lyase (EC 4.2.1.17, 4.2.1.74), encoded by (Pseudomonas_E_yamanorum_MAG_02__testmultiplegenomes.RAST.CDS.5293 or Pseudomonas_E_yamanorum_MAG_02__testmultiplegenomes.RAST.CDS.4745 or Pseudomonas_E_yamanorum_MAG_02__testmultiplegenomes.RAST.CDS.4128 or Pseudomonas_E_yamanorum_MAG_02__testmultiplegenomes.RAST.CDS.4621) or Pseudomonas_E_yamanorum_MAG_02__testmultiplegenomes.RAST.CDS.219.
- (S)-3-Hydroxyoctanoyl-CoA ⇌ H2O + Trans-Oct-2-enoyl-CoA in the cytosol. S Hydroxyoctanoyl CoA hydro lyase (EC 4.2.1.17, 4.2.1.74), encoded by (Pseudomonas_E_yamanorum_MAG_02__testmultiplegenomes.RAST.CDS.4621 or Pseudomonas_E_yamanorum_MAG_02__testmultiplegenomes.RAST.CDS.4128 or Pseudomonas_E_yamanorum_MAG_02__testmultiplegenomes.RAST.CDS.4745 or Pseudomonas_E_yamanorum_MAG_02__testmultiplegenomes.RAST.CDS.5293) or Pseudomonas_E_yamanorum_MAG_02__testmultiplegenomes.RAST.CDS.219.
- Acetyl-CoA + Hexanoyl-CoA (n-C6:0CoA) ⇌ CoA + 3-Oxooctanoyl-CoA in the cytosol. Hexanoyl CoA acetyl CoA C acyltransferase (EC 2.3.1.16), encoded by Pseudomonas_E_yamanorum_MAG_02__testmultiplegenomes.RAST.CDS.728 or Pseudomonas_E_yamanorum_MAG_02__testmultiplegenomes.RAST.CDS.1150 or Pseudomonas_E_yamanorum_MAG_02__testmultiplegenomes.RAST.CDS.5131 or Pseudomonas_E_yamanorum_MAG_02__testmultiplegenomes.RAST.CDS.579 or Pseudomonas_E_yamanorum_MAG_02__testmultiplegenomes.RAST.CDS.693 or Pseudomonas_E_yamanorum_MAG_02__testmultiplegenomes.RAST.CDS.4744 or Pseudomonas_E_yamanorum_MAG_02__testmultiplegenomes.RAST.CDS.4622.
- (S)-3-Hydroxyhexanoyl-CoA ⇌ H2O + Trans-Hex-2-enoyl-CoA in the cytosol. S Hydroxyhexanoyl CoA hydro lyase (EC 4.2.1.-, 4.2.1.17, 4.2.1.74), encoded by Pseudomonas_E_yamanorum_MAG_02__testmultiplegenomes.RAST.CDS.219 or (Pseudomonas_E_yamanorum_MAG_02__testmultiplegenomes.RAST.CDS.4621 or Pseudomonas_E_yamanorum_MAG_02__testmultiplegenomes.RAST.CDS.5293 or Pseudomonas_E_yamanorum_MAG_02__testmultiplegenomes.RAST.CDS.4128 or Pseudomonas_E_yamanorum_MAG_02__testmultiplegenomes.RAST.CDS.4745).
- Acetyl-CoA + Dodecanoyl-CoA (n-C12:0CoA) ⇌ CoA + 3-Oxotetradecanoyl-CoA in the cytosol. Lauroyl CoA acetyl CoA C acyltransferase (EC 2.3.1.16), encoded by (Pseudomonas_E_yamanorum_MAG_02__testmultiplegenomes.RAST.CDS.4622 or Pseudomonas_E_yamanorum_MAG_02__testmultiplegenomes.RAST.CDS.4744 or Pseudomonas_E_yamanorum_MAG_02__testmultiplegenomes.RAST.CDS.5131 or Pseudomonas_E_yamanorum_MAG_02__testmultiplegenomes.RAST.CDS.579 or Pseudomonas_E_yamanorum_MAG_02__testmultiplegenomes.RAST.CDS.693 or Pseudomonas_E_yamanorum_MAG_02__testmultiplegenomes.RAST.CDS.728 or Pseudomonas_E_yamanorum_MAG_02__testmultiplegenomes.RAST.CDS.1150) or (Pseudomonas_E_yamanorum_MAG_02__testmultiplegenomes.RAST.CDS.1150 or Pseudomonas_E_yamanorum_MAG_02__testmultiplegenomes.RAST.CDS.728 or Pseudomonas_E_yamanorum_MAG_02__testmultiplegenomes.RAST.CDS.579 or Pseudomonas_E_yamanorum_MAG_02__testmultiplegenomes.RAST.CDS.693 or Pseudomonas_E_yamanorum_MAG_02__testmultiplegenomes.RAST.CDS.5131 or Pseudomonas_E_yamanorum_MAG_02__testmultiplegenomes.RAST.CDS.4744 or Pseudomonas_E_yamanorum_MAG_02__testmultiplegenomes.RAST.CDS.4622).

Genes: Pseudomonas_E_yamanorum_MAG_02__testmultiplegenomes.RAST.CDS.5131, Pseudomonas_E_yamanorum_MAG_02__testmultiplegenomes.RAST.CDS.579, Pseudomonas_E_yamanorum_MAG_02__testmultiplegenomes.RAST.CDS.693, Pseudomonas_E_yamanorum_MAG_02__testmultiplegenomes.RAST.CDS.728, Pseudomonas_E_yamanorum_MAG_02__testmultiplegenomes.RAST.CDS.1150, Pseudomonas_E_yamanorum_MAG_02__testmultiplegenomes.RAST.CDS.4622, Pseudomonas_E_yamanorum_MAG_02__testmultiplegenomes.RAST.CDS.4744, Pseudomonas_E_yamanorum_MAG_02__testmultiplegenomes.RAST.CDS.4302, Pseudomonas_E_yamanorum_MAG_02__testmultiplegenomes.RAST.CDS.2091, Pseudomonas_E_yamanorum_MAG_02__testmultiplegenomes.RAST.CDS.4621, Pseudomonas_E_yamanorum_MAG_02__testmultiplegenomes.RAST.CDS.5293, Pseudomonas_E_yamanorum_MAG_02__testmultiplegenomes.RAST.CDS.4128, Pseudomonas_E_yamanorum_MAG_02__testmultiplegenomes.RAST.CDS.4745, Pseudomonas_E_yamanorum_MAG_02__testmultiplegenomes.RAST.CDS.219, Pseudomonas_E_yamanorum_MAG_02__testmultiplegenomes.RAST.CDS.1841, Pseudomonas_E_yamanorum_MAG_02__testmultiplegenomes.RAST.CDS.3460

Subsystem: Fatty acid elongation